Path2Models BMID000000140746: Terpenoid backbone biosynthesis
Organism: Citrobacter rodentium (strain ICC168)
16 reactions and 23 genes.
The model assigns no subsystems; reactions are grouped by the KEGG pathway of their KEGG reaction, so a group may be only a fragment of its pathway. Arrows are two-way because the pipeline did not curate directions.

- CoA + acetoacetyl-CoA(4-) ⇌ 2 acetyl-CoA(4-) in the intracellular. Acetyl-CoA:acetyl-CoA C-acetyltransferase (EC 2.3.1.16, 2.3.1.9), encoded by ROD_28981.
- H(+) + pyruvate + D-glyceraldehyde 3-phosphate ⇌ CO(2) + 1-deoxy-D-xylulose 5-phosphate(2-) in the intracellular. 1-Deoxy-D-xylulose-5-phosphate pyruvate-lyase (carboxylating) (EC 2.2.1.7), encoded by ROD_04691 or MetaCyc_GJIG_482_MONOMER.
- H(+) + NADPH + 1-deoxy-D-xylulose 5-phosphate(2-) ⇌ 2-C-methyl-D-erythritol 4-phosphate(2-) + NADP(+) in the intracellular. 1-Deoxy-D-xylulose-5-phosphate isomeroreductase (EC 1.1.1.267), encoded by ROD_01761 or MetaCyc_GJIG_184_MONOMER.
- H(+) + diphosphate(3-) + 4-CDP-2-C-methyl-D-erythritol(2-) ⇌ H(+) + 2-C-methyl-D-erythritol 4-phosphate(2-) + CTP(3-) in the intracellular. CTP: 2-C-Methyl-D-erythritol 4-phosphate cytidylyltransferase (EC 2.7.7.60), encoded by ROD_30621 or MetaCyc_GJIG_3094_MONOMER.
- Dimethylallyl diphosphate + H2O + NADP(+) ⇌ H(+) + NADPH + 1-hydroxy-2-methyl-2-(E)-butenyl 4-diphosphate in the intracellular. dimethyallyl diphosphate:NADP+ oxidoreductase (EC 1.17.1.2), encoded by ROD_00261 or MetaCyc_GJIG_31_MONOMER.
- H(+) + 2-C-methyl-D-erythritol 2,4-cyclic diphosphate(2-) + 2 reduced ferredoxin ⇌ 2 oxidized ferredoxin + H2O + 1-hydroxy-2-methyl-2-(E)-butenyl 4-diphosphate in the intracellular. (E)-4-hydroxy-3-methylbut-2-en-1-yl-diphosphate:oxidized ferredoxin oxidoreductase (hydrating) (EC 1.17.7.1), encoded by ROD_24581 or MetaCyc_GJIG_2484_MONOMER.
- Dimethylallyl diphosphate + H2O + NAD(+) ⇌ H(+) + NADH(2-) + 1-hydroxy-2-methyl-2-(E)-butenyl 4-diphosphate in the intracellular. R08210 (EC 1.17.1.2), encoded by ROD_00261.
- H2O + NADP(+) + Isopentenyl diphosphate ⇌ H(+) + NADPH + 1-hydroxy-2-methyl-2-(E)-butenyl 4-diphosphate in the intracellular. isopentenyl-diphosphate:NAD(P)+ oxidoreductase (EC 1.17.1.2), encoded by ROD_00261 or MetaCyc_GJIG_31_MONOMER.
- H2O + NAD(+) + Isopentenyl diphosphate ⇌ H(+) + NADH(2-) + 1-hydroxy-2-methyl-2-(E)-butenyl 4-diphosphate in the intracellular. isopentenyl-diphosphate:NAD+ oxidoreductase (EC 1.17.1.2), encoded by ROD_00261.
- H(+) + 4-CDP-2-C-methyl-D-erythritol 2-phosphate + ADP ⇌ 4-CDP-2-C-methyl-D-erythritol(2-) + ATP in the intracellular. ATP:4-(Cytidine 5'-diphospho)-2-C-methyl-D-erythritol 2-phosphotransferase (EC 2.7.1.148), encoded by ROD_18051 or MetaCyc_GJIG_1822_MONOMER.
- 4-CDP-2-C-methyl-D-erythritol 2-phosphate ⇌ 2-C-methyl-D-erythritol 2,4-cyclic diphosphate(2-) + CMP in the intracellular. 2-Phospho-4-(cytidine 5'-diphospho)-2-C-methyl-D-erythritol CMP-lyase (cyclizing) (EC 4.6.1.12), encoded by ROD_30631 or MetaCyc_GJIG_3095_MONOMER.
- Dimethylallyl diphosphate ⇌ Isopentenyl diphosphate in the intracellular. Isopentenyl-diphosphate delta3-delta2-isomerase (EC 5.3.3.2), encoded by ROD_49441 or MetaCyc_GJIG_4992_MONOMER.
- Dimethylallyl diphosphate + Isopentenyl diphosphate ⇌ Geranyl diphosphate + diphosphate(3-) in the intracellular. GPPSYN-RXN (EC 2.5.1.1, 2.5.1.10, 2.5.1.29), encoded by ROD_04701 or MetaCyc_GJIG_483_MONOMER.
- Geranyl diphosphate + Isopentenyl diphosphate ⇌ diphosphate(3-) + Farnesyl diphosphate in the intracellular. Geranyl-diphosphate:isopentenyl-diphosphate geranyltrans-transferase (EC 2.5.1.1, 2.5.1.10, 2.5.1.29), encoded by ROD_04701 or MetaCyc_GJIG_483_MONOMER.
- Farnesyl diphosphate + 8 Isopentenyl diphosphate ⇌ 8 diphosphate(3-) + Undecaprenyl diphosphate in the intracellular. (2E,6E)-farnesyl-diphosphate:isopentenyl-diphosphate cistransferase (adding 8 isopentenyl units) (EC 2.5.1.31), encoded by ROD_01771 or MetaCyc_GJIG_185_MONOMER.
- Farnesyl diphosphate + 5 Isopentenyl diphosphate ⇌ 5 diphosphate(3-) + all-trans-Octaprenyl diphosphate in the intracellular. (2E,6E)-farnesyl-diphosphate:isopentenyl-diphosphate farnesyltranstransferase (adding 5 isopentenyl units) (EC 2.5.1.90), encoded by ROD_46331 or MetaCyc_GJIG_4686_MONOMER.

Genes: ROD_28981, ROD_04691, MetaCyc_GJIG_482_MONOMER, ROD_01761, MetaCyc_GJIG_184_MONOMER, ROD_30621, MetaCyc_GJIG_3094_MONOMER, ROD_18051, MetaCyc_GJIG_1822_MONOMER, ROD_30631, MetaCyc_GJIG_3095_MONOMER, ROD_24581, MetaCyc_GJIG_2484_MONOMER, ROD_00261, MetaCyc_GJIG_31_MONOMER, ROD_49441, MetaCyc_GJIG_4992_MONOMER, ROD_04701, MetaCyc_GJIG_483_MONOMER, ROD_01771, MetaCyc_GJIG_185_MONOMER, ROD_46331, MetaCyc_GJIG_4686_MONOMER